Pathway: Ribosome biogenesis in eukaryotes - Pseudoalteromonas sp. CF6-2
KEGG pathway pscf03008
Organism: Pseudoalteromonas sp. CF6-2 (Prokaryotes > Bacteria > other Gammaproteobacteria > Pseudoalteromonas)
The steps and any description are KEGG's general ones. This genome's genes are matched to them by orthology.
Only part of this genome's gene assignments is listed here.
Class: Genetic Information Processing > Translation

Ribosomes are the cellular factories responsible for making proteins. In eukaryotes, ribosome biogenesis involves the production and correct assembly of four rRNAs and about 80 ribosomal proteins. It requires hundreds of factors not present in the mature particle. In the absence of these proteins, ribosome biogenesis is stalled and cell growth is terminated even under optimal growth conditions. The primary pre-rRNA transcript is assembled into the 90S pre-ribosome, which contains both 40S and 60S assembly factors. Within this complex, the pre-rRNA is cleaved. pre-60S ribosomes are subjected to several sequential processing steps in the nucleoplasm involving numerous assembly intermediates before it is exported to the cytoplasm and matured into the 60S ribosomal subunit. The pre-40S ribosome is matured to the small ribosomal subunit in the cytoplasm by cleavage.

Genes:
  rnc (L3Q70_12140): ribonuclease III [K03685; EC 3.1.26.3]
  orn (L3Q70_14525): oligoribonuclease [K13288; EC 3.1.-.-]
